Murein Recycling in Escherichia coli (genome 562.61711)
Subsystem of BiGGr 562_61711, a genome-scale metabolic model of Escherichia coli (genome 562.61711). It holds 5 reactions and 5 genes.
The model file names no subsystems; reactions are grouped by the subsystem or pathway that their identifiers have in BiGG, VMH, KEGG or MetaCyc, so a group may be only a fragment of its pathway.

reaction | equation | compartment | EC | gene rule | PMID
N-acetylglucosamine kinase | N-acetyl-D-glucosamine + ATP(4-) -> N-acetyl-D-glucosamine 6-phosphate(2-) + ADP(3-) + hydron | cytosol | 2.7.1.59 | GDFGGECI_04532 | -
L-alanyl-gamma-glutamate epimerase | L-alanyl-D-glutamate(1-) <-> L-alanyl-L-glutamate(1-) | cytosol | 5.1.1.20 | GDFGGECI_00092 | -
L-alanyl-gamma-L-glutamate peptidase | L-alanyl-L-glutamate(1-) + water -> L-alanine + L-glutamate(1-) | cytosol | 3.4.13.18 | GDFGGECI_03736 | -
1,6-anhydrous-N-Acetylmuramate kinase | 1,6-anhydro-N-acetyl-beta-muramate + ATP(4-) + water -> N-acetyl-beta-muramate 6-phosphate + ADP(3-) + hydron | cytosol | - | GDFGGECI_00289 | -
D-alanine-D-alanine dipeptidase | D-alanyl-D-alanine zwitterion + water -> 2 D-alanine | cytosol | 3.4.13.22 | GAP | -